Bacteroides uniformis ATCC 8492 (cgj-tang/MAMBO_MCMC_run): genome-scale metabolic model of Bacteroides uniformis ATCC 8492
File Bacteroides_47.xml in the GitHub repository cgj-tang/MAMBO_MCMC_run.

The model has 1185 reactions, 1055 metabolites and 850 genes. Metabolites by compartment: cytosol 945, extracellular 110.
The model file names no subsystems; reactions are grouped by the subsystem or pathway that their identifiers have in BiGG, VMH, KEGG or MetaCyc, so a group may be only a fragment of its pathway.

Subsystems (reactions, genes):
- Glycerophospholipid metabolism: 106, 12
- Exchange and demand reactions: 98, 0
- Cofactor and Prosthetic Group Biosynthesis: 82, 78
- Fatty acid synthesis: 79, 11
- Transport, extracellular: 64, 35
- Nucleotide Salvage Pathway: 56, 25
- Cell Envelope Biosynthesis: 53, 36
- Alternate Carbon Metabolism: 52, 88
- Transport: 40, 31
- Lipopolysaccharide Biosynthesis / Recycling: 27, 13
- Exchange/demand reaction: 24, 104
- Purine and Pyrimidine Biosynthesis: 22, 27
- Valine, leucine, and isoleucine metabolism: 21, 13
- Cell wall biosynthesis: 21, 6
- Arginine and proline metabolism: 20, 24
- Tyrosine, Tryptophan, and Phenylalanine Metabolism: 20, 21
- Folate Metabolism: 19, 18
- Glycolysis / Gluconeogenesis: 18, 37
- Pentose phosphate pathway: 16, 25
- Nucleotide interconversion: 15, 9
- Peptide metabolism: 15, 4
- Reactions with no subsystem: 14, 15
- Histidine metabolism: 14, 15
- Citric Acid Cycle: 13, 13
- Pyrimidine synthesis: 12, 2
- Biotin metabolism: 11, 5
- Starch and sucrose metabolism: 11, 32
- Alanine and Aspartate Metabolism: 10, 20
- Threonine and Lysine Metabolism: 10, 11
- Oxidative Phosphorylation: 10, 8
- Pyruvate metabolism: 9, 12
- Vitamins and Cofactor Biosynthesis: 8, 7
- Porphyrin and chlorophyll metabolism: 8, 9
- Methionine Metabolism: 7, 6
- Glutamate metabolism: 7, 11
- Aminosugar metabolism: 6, 19
- Methionine and cysteine metabolism: 6, 13
- Plant polysaccharide degradation: 6, 5
- Purine catabolism: 5, 2
- Cysteine Metabolism: 5, 10
- Vitamin B6 metabolism: 5, 3
- Glycine, serine, alanine, and threonine metabolism: 5, 6
- NAD Metabolism: 5, 7
- Glycine and Serine Metabolism: 5, 7
- Lysine metabolism: 4, 1
- Membrane Lipid Metabolism: 4, 7
- Ubiquinone and other terpenoid-quinone biosynthesis: 4, 4
- Lipopolysaccharide biosynthesis: 4, 4
- Fatty acid activation: 4, 5
- Peptidoglycan Metabolism: 4, 3
- Nucleotide Metabolism: 3, 3
- Vitamin B12 metabolism: 3, 4
- Respiration: 3, 13
- Terpenoid backbone biosynthesis: 3, 2
- COA SYNTHESIS: 3, 4
- Fructose and mannose metabolism: 3, 7
- Inositol phosphate metabolism: 3, 2
- Pentose and glucuronate interconversions: 3, 8
- TETRAHYDROBIOPTERIN METABOLISM: 3, 1
- Amino Acid Metabolism: 2, 3
- Aminosugars metabolism: 2, 10
- Thiamine metabolism: 2, 2
- Redox Metabolism: 2, 3
- Peptidoglycan biosynthesis: 2, 2
- Phenylalanine, tyrosine and tryptophan biosynthesis: 2, 1
- Butanoate metabolism: 2, 2
- Nitrogen metabolism: 2, 1
- Pyrimidine metabolism: 2, 3
- Glyoxylate and dicarboxylate metabolism: 2, 1
- Folate biosynthesis: 2, 2
- Riboflavin metabolism: 2, 3
- Galactose metabolism: 2, 3
- Purine synthesis: 2, 3
- Central Metabolism: 2, 2
- Phenylalanine metabolism: 2, 1
- Tyrosine metabolism: 2, 1
- Gluconeogenesis: 2, 0
- Tryptophan metabolism: 2, 3
- Aminobenzoate degradation: 1, 3
- Energy Production and Conversion: 1, 2
- UREA CYCLE: 1, 1
- Vitamins & Cofactor Biosynthesis: 1, 1
- Selenoamino acid metabolism: 1, 1
- Phosphonate and phosphinate metabolism: 1, 1
- Urea cycle/amino group metabolism: 1, 1
- Alternate Carbon and Nitrogen source, Amines and Polyamines Metabolism: 1, 2
- Fatty Acid Degradation: 1, 5
- Teichoic acid biosynthesis: 1, 1
- Glycine, serine and threonine metabolism: 1, 1
- One carbon pool by folate: 1, 2
- Glyoxylate Metabolism: 1, 0
- Alternate Carbon and Nitrogen source, Dipeptide Metabolism: 1, 4
- Amino acids and related molecules: 1, 2
- Anaplerotic Reactions: 1, 1
- Methylglyoxal Metabolism: 1, 2
- Propanoate metabolism: 1, 2
- Oxidoreduction of electron transfer metabolites: 1, 9
- Nucleotides and nucleic acids: 1, 1
- Nicotinate and nicotinamide metabolism: 1, 1
- Purine metabolism: 1, 0
- Vitamin B2 metabolism: 1, 3
- Nitrate Reduction Pathway: 1, 1
- aminophosphonate metabolism: 1, 1
- TCA cycle: 1, 1
- Cofactor biosynthesis: Vitamin B12: 1, 1
- CoA Biosynthesis: 1, 1
- ATP-driven transport: 1, 0
- Raffinose Metabolism: 1, 3
- Nucleotides: 1, 2
- ROS Detoxification: 1, 1
- Cell wall: 1, 1
- Cofactor and Prosthetic Group Metabolism: 1, 2
- Sulfur metabolism: 1, 1
- Ubiquinone Biosynthesis: 1, 1

Biomass reaction biomass0: 0.0078094 acyl carrier protein + 0.029088 Peptidoglycan polymer (n subunits) + 0.50006 L-alanine + 0.0078094 S-Adenosyl-L-methionine + 0.28827 L-argininium(1+) + 0.23468 L-asparagine + 0.23468 L-aspartate(1-) + 40.1701 ATP + 0.0078094 calcium(2+) + 0.0078094 Chloride + 0.0078094 Coenzyme A + 0.0078094 Co2+ + 0.029088 core oligosaccharide lipid A + 0.12988 CTP + 0.0078094 Cu2+ + 0.08898 L-cysteine + 0.011747 dATP + 0.011747 dCTP + 0.011747 dGTP + DNA replication + 0.011747 dTTP + 0.0078094 Flavin adenine dinucleotide oxidized + 0.0078094 Fe2+ + 0.0078094 Fe3+ + 0.25601 L-glutamine + 0.25601 L-glutamate(1-) + 0.5958 Glycine + 0.2091 GTP + 34.7965 Water + 0.092623 L-histidine + 0.28255 L-isoleucine + 0.0078094 potassium + 0.43866 L-leucine + 0.33355 L-lysinium(1+) + 0.14934 L-methionine + 0.0078094 magnesium + 0.0078094 Mn2+ + 0.0078094 Nicotinamide adenine dinucleotide + 0.0078094 Nicotinamide adenine dinucleotide phosphate + 0.18056 L-phenylalanine + 0.21543 L-proline + Protein biosynthesis + 0.0078094 Pyridoxal 5'-phosphate + 0.0078094 Riboflavin + RNA transcription + 0.2097 L-serine + 0.0078094 sulfate + 0.24665 L-threonine + 0.055157 L-tryptophan + 0.13425 L-tyrosine + 0.029088 Undecaprenyl diphosphate + 0.14027 UTP + 0.4116 L-valine + 0.0078094 Zinc => 0.029088 Peptidoglycan polymer (n-1 subunits) + 40 ADP + 0.0078094 apoprotein + Produced biomass + 40 proton + 39.9922 hydrogenphosphate + 0.6024 Diphosphate